SRR9222438.asm1 (Gibbons-Lab/2021_microbiome_course_data): Redox Metabolism
Organism: an organism or community that the file does not name
4 reactions and 4 genes.
The model file names no subsystems; reactions are grouped by the subsystem or pathway that their identifiers have in BiGG, VMH, KEGG or MetaCyc, so a group may be only a fragment of its pathway.

1. Aldehyde dehydrogenase  formaldehyde  NAD (ALDD1), EC 1.2.1.46
   Formaldehyde + H2O + NAD+ → Formate + 2 H+ + NADH  (cytosol)
   Genes: k141_18_30
   Rhea 16425, 16426; KEGG R00604; MetaNetX MNXR95732

2. Nitronate Monooxygenase (NMO)
   Ethanolamine + Reduced FMN + O2 → Acetaldehyde + FMN C17H19N4O9P + Nitrite + 6 H+  (cytosol)
   Genes: k141_43_209

3. CMCBTFL
   Carboxymycobactin T (R=8 carbon, final carbon is carboxyl group) [cytosol] + Iron (Fe3+) [extracellular space] → Iron(III) chelated carboxymycobactin T (R=8 carbon, final carbon is carboxyl group) [cytosol]
   Genes: k141_13_62 and k141_47_78
   MetaNetX MNXR96798

4. CMCBTFU
   Iron(III) chelated carboxymycobactin T (R=8 carbon, final carbon is carboxyl group) → Carboxymycobactin T (R=8 carbon, final carbon is carboxyl group) + Iron (Fe3+) + H+  (cytosol)
   Genes: k141_13_62 and k141_47_78
   MetaNetX MNXR96799